One subsystem of Lactobacillus rhamnosus 51B (Tjmoutinho/Lactobacillus), a genome-scale metabolic model of Lacticaseibacillus rhamnosus: 18 reactions and 24 genes.
The model file names no subsystems; reactions are grouped by the subsystem or pathway that their identifiers have in BiGG, VMH, KEGG or MetaCyc, so a group may be only a fragment of its pathway.

1. beta-D-Glucose:NAD+ 1-oxoreductase, EC 1.1.1.118, 1.1.1.47
   NAD + beta-D-Glucose ⇌ NADH + H+ + Gluconolactone  (cytosol)
   Genes: 1408180_._3_._peg_._2125 or 1408180_._3_._peg_._2125

2. beta-D-Glucose:NADP+ 1-oxoreductase, EC 1.1.1.119, 1.1.1.47
   NADP + beta-D-Glucose ⇌ NADPH + H+ + Gluconolactone  (cytosol)
   Genes: 1408180_._3_._peg_._2125 or 1408180_._3_._peg_._2125

3. ATP:D-ribose 5-phosphotransferase, EC 2.7.1.15
   ATP + D-Ribose ⇌ ADP + H+ + ribose-5-phosphate  (cytosol)
   Genes: 1408180_._3_._peg_._750

4. ATP:D-ribose-5-phosphate diphosphotransferase, EC 2.7.6.1
   ATP + ribose-5-phosphate ⇌ AMP + H+ + PRPP  (cytosol)
   Genes: 1408180_._3_._peg_._1207 or 1408180_._3_._peg_._1545

5. D-Ribose 1,5-phosphomutase, EC 5.4.2.2, 5.4.2.7
   Ribose 1-phosphate ⇌ ribose-5-phosphate  (cytosol)
   Genes: (1408180_._3_._peg_._2292 or 1408180_._3_._peg_._2898) or 1408180_._3_._peg_._118

6. ATP:2-dehydro-3-deoxy-D-gluconate 6-phosphotransferase, EC 2.7.1.178, 2.7.1.45
   ATP + 2-keto-3-deoxygluconate ⇌ ADP + H+ + 2-Keto-3-deoxy-6-phosphogluconate  (cytosol)
   Genes: 1408180_._3_._peg_._1047 or 1408180_._3_._peg_._742

7. 2-dehydro-3-deoxy-D-gluconate-6-phosphate D-glyceraldehyde-3-phosphate-lyase, EC 4.1.2.-, 4.1.2.14
   2-Keto-3-deoxy-6-phosphogluconate ⇌ Pyruvate + Glyceraldehyde3-phosphate  (cytosol)
   Genes: (1408180_._3_._peg_._1413 or 1408180_._3_._peg_._1414 or 1408180_._3_._peg_._1845 or 1408180_._3_._peg_._1853) and (1408180_._3_._peg_._1414 or 1408180_._3_._peg_._1853)

8. sedoheptulose-7-phosphate:D-glyceraldehyde-3-phosphate glyceronetransferase, EC 2.2.1.2
   Glyceraldehyde3-phosphate + Sedoheptulose7-phosphate ⇌ D-fructose-6-phosphate + D-Erythrose4-phosphate  (cytosol)
   Genes: 1408180_._3_._peg_._1385

9. 2-deoxy-D-ribose-5-phosphate acetaldehyde-lyase (D-glyceraldehyde-3-phosphate-forming), EC 4.1.2.4
   deoxyribose-5-phosphate ⇌ Acetaldehyde + Glyceraldehyde3-phosphate  (cytosol)
   Genes: 1408180_._3_._peg_._2899

10. ATP:(R)-glycerate 2-phosphotransferase, EC 2.7.1.-, 2.7.1.165, 2.7.1.31
   ATP + Glycerate ⇌ ADP + H+ + 2-Phospho-D-glycerate  (cytosol)
   Genes: 1408180_._3_._peg_._965

11. 2-Deoxy-D-ribose 1-phosphate 1,5-phosphomutase, EC 5.4.2.7
   deoxyribose-1-phosphate ⇌ deoxyribose-5-phosphate  (cytosol)
   Genes: 1408180_._3_._peg_._2292 or 1408180_._3_._peg_._2898

12. Deoxyribokinase, EC 2.7.1.15
   ADP + H+ + deoxyribose-5-phosphate ⇌ ATP + Thyminose  (cytosol)
   Genes: 1408180_._3_._peg_._750

13. ATP:D-Gluconate 6-phosphotransferase, EC 2.7.1.12
   ATP + GLCN ⇌ ADP + H+ + 6-Phospho-D-gluconate  (cytosol)
   Genes: 1408180_._3_._peg_._1626 or 1408180_._3_._peg_._1626

14. 6-Phospho-D-gluconate:NADP+ 2-oxidoreductase (decarboxylating), EC 1.1.1.351, 1.1.1.44
   NADP + 6-Phospho-D-gluconate → NADPH + CO2 + D-Ribulose5-phosphate  (cytosol)
   Genes: 1408180_._3_._peg_._1627 or 1408180_._3_._peg_._2530

15. D-Ribulose-5-phosphate 3-epimerase, EC 5.1.3.1
   D-Ribulose5-phosphate ⇌ D-Xylulose5-phosphate  (cytosol)
   Genes: 1408180_._3_._peg_._2468 or 1408180_._3_._peg_._1797

16. D-Xylulose 5-phosphate D-glyceraldehyde-3-phosphate-lyase (adding phosphate; acetyl-phosphate-forming), EC 4.1.2.22, 4.1.2.9
   Phosphate + D-Xylulose5-phosphate → H2O + Glyceraldehyde3-phosphate + Acetylphosphate  (cytosol)
   Genes: 1408180_._3_._peg_._1700

17. beta-D-Glucose-6-phosphate:NADP+ 1-oxoreductase, EC 1.1.1.49
   NADP + beta-D-Glucose 6-phosphate ⇌ NADPH + H+ + 6-phospho-D-glucono-1-5-lactone  (cytosol)
   Genes: 1408180_._3_._peg_._1132

18. 6-Phospho-D-glucono-1,5-lactone lactonohydrolase, EC 3.1.1.31
   H2O + 6-phospho-D-glucono-1-5-lactone → H+ + 6-Phospho-D-gluconate  (cytosol)
   Genes: 1408180_._3_._peg_._33

Subsystem: Pentose phosphate pathway